Metabolic pathways - Dreissena polymorpha (zebra mussel) (part 9 of 11)
KEGG pathway dpol01100
Organism: Dreissena polymorpha (zebra mussel) (Eukaryotes > Animals > other Protostomes > Mollusks)
Derived from the reference map by orthology, which does not show that the pathway is active here.

## Further reactions
* Tetrahydrobiopterin <=> 7,8-Dihydrobiopterin. Tetrahydrobiopterin + NADP+ <=> 7,8-Dihydrobiopterin + NADPH + H+ (R11765, EC 1.5.1.3). Catalysed by dihydrofolate reductase: 127852978, 127863770, 127867019, 127867020, 127867051, 127867052, 127867104, 127867107, 127869449.
* Naringenin <=> Naringenin 7-O-beta-D-glucoside. Naringenin 7-O-beta-D-glucoside + H2O <=> Naringenin + beta-D-Glucose (R13081, EC 3.2.1.21). Catalysed by beta-glucosidase: 127850818, 127852358.
* N-Acetylneuraminate <=> N-Acetyl-D-mannosamine. N-Acetylneuraminate <=> N-Acetyl-D-mannosamine + Pyruvate (R01811, EC 4.1.3.3). Catalysed by N-acetylneuraminate lyase: 127839255, 127845375, 127866776.
* Tyramine <=> 4-Hydroxyphenylacetaldehyde. Tyramine + H2O + Oxygen <=> 4-Hydroxyphenylacetaldehyde + Ammonia + Hydrogen peroxide (R02382, EC 1.4.3.21, 1.4.3.4). Catalysed by monoamine oxidase: 127836326, 127868780, 127868781; primary-amine oxidase: 127836854, 127869039.
* Very-long-chain acyl-CoA <=> Very-long-chain trans-2,3-dehydroacyl-CoA. Very-long-chain acyl-CoA + NADP+ <=> Very-long-chain trans-2,3-dehydroacyl-CoA + NADPH + H+ (R10828, EC 1.3.1.93). Catalysed by very-long-chain enoyl-CoA reductase: 127845092.
* 1,3-Diaminopropane <=> 3-Aminopropanal. 1,3-Diaminopropane + Oxygen + H2O <=> 3-Aminopropanal + Ammonia + Hydrogen peroxide (R03139, EC 1.4.3.21). Catalysed by primary-amine oxidase: 127836854, 127869039.
* (S)-4-Hydroxymandelonitrile <=> Dhurrin. Dhurrin + H2O <=> (S)-4-Hydroxymandelonitrile + beta-D-Glucose (R10035, EC 3.2.1.21). Catalysed by beta-glucosidase: 127850818, 127852358.
* Sphinganine <=> Sphinganine 1-phosphate. ATP + Sphinganine <=> ADP + Sphinganine 1-phosphate (R02976, EC 2.7.1.91). Catalysed by sphingosine kinase: 127868476.
* Sphinganine 1-phosphate <=> Ethanolamine phosphate. Sphinganine 1-phosphate <=> Ethanolamine phosphate + Hexadecanal (R02464, EC 4.1.2.27). Catalysed by sphinganine-1-phosphate aldolase: 127857122, 127858788, 127868528, 127876593.
* Ethanolamine phosphate <=> Acetaldehyde. Ethanolamine phosphate + H2O <=> Acetaldehyde + Ammonia + Orthophosphate (R00748, EC 4.2.3.2). Catalysed by ethanolamine-phosphate phospho-lyase: 127866062, 127868153.
* Sphinganine <=> Dihydroceramide. Dihydroceramide + H2O <=> Fatty acid + Sphinganine (R06518, EC 3.5.1.23). Catalysed by dihydroceramidase: 127834087; acid ceramidase: 127876034, 127879710, 127880193; neutral ceramidase: 127868776, 127868809.
* Sphinganine <=> Sphinganine 1-phosphate. Sphinganine 1-phosphate + H2O <=> Sphinganine + Orthophosphate (R06520, EC 3.1.3.4). Catalysed by phospholipid phosphatase: 127847972, 127872254, 127873110, 127874302, 127874318, 127874319, 127874320, 127874324, 127874325, 127874361, 127874878, 127877884; sphingosine-1-phosphate phosphatase 1: 127855487; sphingosine-1-phosphate phosphotase 2: 127871786.
* Phytosphingosine <=> Phytoceramide. Phytoceramide + H2O <=> Fatty acid + Phytosphingosine (R06528, EC 3.5.1.23). Catalysed by acid ceramidase: 127876034, 127879710, 127880193; neutral ceramidase: 127868776, 127868809.
* N-Acylsphingosine <=> Ceramide 1-phosphate. ATP + N-Acylsphingosine <=> ADP + Ceramide 1-phosphate (R01495, EC 2.7.1.138). Catalysed by ceramide kinase: 127864900.
* N-Acylsphingosine <=> Sphingosine. Acyl-CoA + Sphingosine <=> CoA + N-Acylsphingosine (R01496, EC 2.3.1.291, 2.3.1.297). Catalysed by sphingoid base N-palmitoyltransferase: 127840421, 127842787, 127855635; very-long-chain ceramide synthase: 127855676.
* Sphingosine <=> Sphingosine 1-phosphate. Sphingosine 1-phosphate + H2O <=> Sphingosine + Orthophosphate (R06521, EC 3.1.3.4). Catalysed by phospholipid phosphatase: 127847972, 127872254, 127873110, 127874302, 127874318, 127874319, 127874320, 127874324, 127874325, 127874361, 127874878, 127877884; sphingosine-1-phosphate phosphatase 1: 127855487; sphingosine-1-phosphate phosphotase 2: 127871786.
* Sphingosine <=> Psychosine. Psychosine + H2O <=> D-Galactose + Sphingosine (R13179, EC 3.2.1.46). Catalysed by galactosylceramidase: 127841267, 127841268, 127842249, 127842259, 127857707, 127859064, 127859943, 127860432.
* N-Acylsphingosine <=> Glucosylceramide. Glucosylceramide + H2O <=> D-Glucose + N-Acylsphingosine (R01498, EC 3.2.1.45). Catalysed by glucosylceramidase: 127861472, 127862538, 127862726, 127868069; non-lysosomal glucosylceramidase: 127877163, 127879477.
* N-Acylsphingosine <=> Sphingomyelin. Sphingomyelin + H2O <=> N-Acylsphingosine + Choline phosphate (R02541, EC 3.1.4.12). Catalysed by sphingomyelin phosphodiesterase: 127839762; sphingomyelin phosphodiesterase 2: 127854131; sphingomyelin phosphodiesterase 3: 127845157; sphingomyelin phosphodiesterase 4: 127843685.
* N-Acylsphingosine <=> Galactosylceramide. Galactosylceramide + H2O <=> D-Galactose + N-Acylsphingosine (R03617, EC 3.2.1.46). Catalysed by galactosylceramidase: 127841267, 127841268, 127842249, 127842259, 127857707, 127859064, 127859943, 127860432.
* N-Acylsphingosine <=> Ceramide 1-phosphate. Ceramide 1-phosphate + H2O <=> N-Acylsphingosine + Orthophosphate (R06522, EC 3.1.3.4). Catalysed by phospholipid phosphatase: 127847972, 127872254, 127873110, 127874302, 127874318, 127874319, 127874320, 127874324, 127874325, 127874361, 127874878, 127877884; sphingosine-1-phosphate phosphatase 1: 127855487; sphingosine-1-phosphate phosphotase 2: 127871786.
* S-(Hydroxymethyl)glutathione <=> S-Formylglutathione. S-(Hydroxymethyl)glutathione + NAD+ <=> S-Formylglutathione + NADH + H+ (R06983, EC 1.1.1.284). Catalysed by S-(hydroxymethyl)glutathione dehydrogenase / alcohol dehydrogenase: 127868073.
* (GlcNAc)2 (Man)5 (Asn)1 <=> (GlcNAc)3 (Man)5 (Asn)1. UDP-N-acetyl-D-glucosamine + G00012 <=> UDP + G00013 (R05983, EC 2.4.1.101). Catalysed by alpha-1,3-mannosyl-glycoprotein beta-1,2-N-acetylglucosaminyltransferase: 127848486.
* (GalNAc)2 (GlcA)1 (S)2 <=> DWA-2. G12336 + H2O <=> DWA-2 + N-Acetylgalactosamine 4-sulfate (R07825, EC 3.2.1.35). Catalysed by hyaluronoglucosaminidase: 127831969, 127881527.
* Molybdoenzyme molybdenum cofactor <=> Thio-molybdenum cofactor. Molybdoenzyme molybdenum cofactor + L-Cysteine + Reduced acceptor + H+ <=> Thio-molybdenum cofactor + L-Alanine + H2O + Acceptor (R11583, EC 2.8.1.9). Catalysed by molybdenum cofactor sulfurtransferase: 127831470, 127832135.
* Dopamine <=> 3,4-Dihydroxyphenylacetaldehyde. Dopamine + H2O + Oxygen <=> 3,4-Dihydroxyphenylacetaldehyde + Ammonia + Hydrogen peroxide (R04300, EC 1.4.3.21, 1.4.3.4). Catalysed by monoamine oxidase: 127836326, 127868780, 127868781; primary-amine oxidase: 127836854, 127869039.
* 3-Methoxytyramine <=> 3-Methoxy-4-hydroxyphenylacetaldehyde. 3-Methoxytyramine + H2O + Oxygen <=> 3-Methoxy-4-hydroxyphenylacetaldehyde + Hydrogen peroxide + Ammonia (R04890, EC 1.4.3.4). Catalysed by monoamine oxidase: 127836326, 127868780, 127868781.
* 3-Methoxy-4-hydroxyphenylacetaldehyde <=> Homovanillate. 3-Methoxy-4-hydroxyphenylacetaldehyde + NAD+ + H2O <=> Homovanillate + NADH + H+ (R04888, EC 1.2.1.5). Catalysed by aldehyde dehydrogenase (NAD(P)+): 127834923, 127881352.
* 3-Methoxy-4-hydroxyphenylacetaldehyde <=> Homovanillate. 3-Methoxy-4-hydroxyphenylacetaldehyde + NADP+ + H2O <=> Homovanillate + NADPH + H+ (R04889, EC 1.2.1.5). Catalysed by aldehyde dehydrogenase (NAD(P)+): 127834923, 127881352.
* gamma-L-Glutamyl-L-cysteine <=> 5-Oxoproline + L-Cysteine (R02743, EC 4.3.2.9). Catalysed by gamma-glutamylcyclotransferase: 127845240.
* 5-Oxoproline <=> L-Glutamate. ATP + 5-Oxoproline + 2 H2O <=> ADP + Orthophosphate + L-Glutamate (R00251, EC 3.5.2.9). Catalysed by 5-oxoprolinase (ATP-hydrolysing): 127843626, 127843627.
* Propanoate <=> Propanoyl-CoA. ATP + Propanoate + CoA <=> AMP + Diphosphate + Propanoyl-CoA (R00925, EC 6.2.1.1, 6.2.1.17). Catalysed by acetyl-CoA synthetase: 127861662, 127871028; propionyl-CoA synthetase: 127831452.
* D-Tagatose 6-phosphate <=> D-Tagatose 1,6-bisphosphate. D-Tagatose 6-phosphate + ATP <=> D-Tagatose 1,6-bisphosphate + ADP (R03236, EC 2.7.1.11). Catalysed by 6-phosphofructokinase 1: 127864805.
* D-Tagatose 6-phosphate <=> D-Tagatose 1,6-bisphosphate. CTP + D-Tagatose 6-phosphate <=> CDP + D-Tagatose 1,6-bisphosphate (R03237, EC 2.7.1.11). Catalysed by 6-phosphofructokinase 1: 127864805.
* D-Tagatose 6-phosphate <=> D-Tagatose 1,6-bisphosphate. UTP + D-Tagatose 6-phosphate <=> UDP + D-Tagatose 1,6-bisphosphate (R03238, EC 2.7.1.11). Catalysed by 6-phosphofructokinase 1: 127864805.
* D-Tagatose 6-phosphate <=> D-Tagatose 1,6-bisphosphate. ITP + D-Tagatose 6-phosphate <=> IDP + D-Tagatose 1,6-bisphosphate (R03239, EC 2.7.1.11). Catalysed by 6-phosphofructokinase 1: 127864805.
* D-myo-Inositol 1,4,5-trisphosphate <=> 1D-myo-Inositol 1,4-bisphosphate. D-myo-Inositol 1,4,5-trisphosphate + H2O <=> 1D-myo-Inositol 1,4-bisphosphate + Orthophosphate (R03394, EC 3.1.3.56). Catalysed by inositol polyphosphate 5-phosphatase INPP5A: 127841477; inositol polyphosphate 5-phosphatase INPP5J/K: 127848218.
* 1D-myo-Inositol 1,4-bisphosphate <=> myo-Inositol 4-phosphate. 1D-myo-Inositol 1,4-bisphosphate + H2O <=> myo-Inositol 4-phosphate + Orthophosphate (R03393, EC 3.1.3.57). Catalysed by inositol polyphosphate 1-phosphatase: 127856175.
* myo-Inositol 4-phosphate <=> myo-Inositol. myo-Inositol 4-phosphate + H2O <=> myo-Inositol + Orthophosphate (R01186, EC 3.1.3.25). Catalysed by myo-inositol-1(or 4)-monophosphatase: 127844227, 127845873.
* D-myo-Inositol 1,4,5-trisphosphate <=> 1D-myo-Inositol 1,3,4,5-tetrakisphosphate. 1D-myo-Inositol 1,3,4,5-tetrakisphosphate + H2O <=> D-myo-Inositol 1,4,5-trisphosphate + Orthophosphate (R03434, EC 3.1.3.62). Catalysed by multiple inositol-polyphosphate phosphatase / 2,3-bisphosphoglycerate 3-phosphatase: 127865989, 127866007, 127866008.
* 1D-myo-Inositol 1,3,4,5-tetrakisphosphate <=> 1D-myo-Inositol 1,3,4-trisphosphate. ATP + 1D-myo-Inositol 1,3,4-trisphosphate <=> ADP + 1D-myo-Inositol 1,3,4,5-tetrakisphosphate (R03428, EC 2.7.1.159). Catalysed by inositol-1,3,4-trisphosphate 5/6-kinase / inositol-tetrakisphosphate 1-kinase: 127873332, 127880886.
* D-myo-Inositol 1,4,5-trisphosphate <=> 1D-myo-Inositol 1,4,5,6-tetrakisphosphate. ATP + D-myo-Inositol 1,4,5-trisphosphate <=> ADP + 1D-myo-Inositol 1,4,5,6-tetrakisphosphate (R05800, EC 2.7.1.151). Catalysed by inositol-polyphosphate multikinase: 127868391.
* 1D-myo-Inositol 1,4,5,6-tetrakisphosphate <=> 1D-myo-Inositol 1,3,4,5,6-pentakisphosphate. ATP + 1D-myo-Inositol 1,4,5,6-tetrakisphosphate <=> ADP + 1D-myo-Inositol 1,3,4,5,6-pentakisphosphate (R05801, EC 2.7.1.151). Catalysed by inositol-polyphosphate multikinase: 127868391.
* Putrescine <=> 4-Aminobutyraldehyde. Putrescine + Oxygen + H2O <=> 4-Aminobutyraldehyde + Ammonia + Hydrogen peroxide (R01151, EC 1.4.3.22). Catalysed by diamine oxidase: 127833438, 127834717, 127860907, 127862483, 127862519, 127862527, 127871114, 127874330, 127878945, 127880334, 127880335, 127880336.
* 4-Aminobutyraldehyde <=> 4-Aminobutanoate. 4-Aminobutyraldehyde + NADP+ + H2O <=> 4-Aminobutanoate + NADPH + H+ (R01986, EC 1.2.1.3). Catalysed by aldehyde dehydrogenase (NAD+): 127833728, 127845412, 127853030, 127853031, 127877051; aldehyde dehydrogenase family 9 member A1: 127877684; aldehyde dehydrogenase family 7 member A1: 127880145.
* 4-Aminobutyraldehyde <=> 4-Aminobutanoate. 4-Aminobutyraldehyde + NAD+ + H2O <=> 4-Aminobutanoate + NADH + H+ (R02549, EC 1.2.1.3). Catalysed by aldehyde dehydrogenase (NAD+): 127833728, 127845412, 127853030, 127853031, 127877051; aldehyde dehydrogenase family 9 member A1: 127877684; aldehyde dehydrogenase family 7 member A1: 127880145.
* N-Methylputrescine <=> 1-Methylpyrrolinium. N-Methylputrescine + Oxygen + H+ <=> 1-Methylpyrrolinium + Hydrogen peroxide + Ammonia (R04027, EC 1.4.3.21). Catalysed by primary-amine oxidase: 127836854, 127869039.
* Putrescine <=> N-Acetylputrescine. Acetyl-CoA + Putrescine <=> CoA + N-Acetylputrescine (R01154, EC 2.3.1.57). Catalysed by diamine N-acetyltransferase: 127871432.
* Spermidine <=> 1,3-Diaminopropane + 4-Aminobutyraldehyde. Spermidine + Oxygen + H2O <=> 1,3-Diaminopropane + 4-Aminobutyraldehyde + Hydrogen peroxide (R01914, EC 1.5.3.14). Catalysed by polyamine oxidase: 127878105.
* Spermidine <=> Putrescine. Spermidine + Oxygen + H2O <=> Putrescine + 3-Aminopropanal + Hydrogen peroxide (R09077, EC 1.5.3.17). Catalysed by polyamine oxidase: 127874557.
* 5-Hydroxy-L-tryptophan <=> 5-Hydroxy-N-formylkynurenine. 5-Hydroxy-L-tryptophan + Oxygen <=> 5-Hydroxy-N-formylkynurenine (R02702, EC 1.13.11.52). Catalysed by indoleamine 2,3-dioxygenase: 127867275, 127868168.
* 5-Hydroxy-N-formylkynurenine <=> 5-Hydroxykynurenine. 5-Hydroxy-N-formylkynurenine + H2O <=> 5-Hydroxykynurenine + Formate (R04911, EC 3.5.1.9). Catalysed by arylformamidase: 127831297, 127850343.
* L-Noradrenaline <=> 3,4-Dihydroxymandelaldehyde. L-Noradrenaline + H2O + Oxygen <=> 3,4-Dihydroxymandelaldehyde + Ammonia + Hydrogen peroxide (R02532, EC 1.4.3.4). Catalysed by monoamine oxidase: 127836326, 127868780, 127868781.
* 3,4-Dihydroxymandelaldehyde <=> L-Adrenaline. L-Adrenaline + H2O + Oxygen <=> 3,4-Dihydroxymandelaldehyde + Methylamine + Hydrogen peroxide (R02919, EC 1.4.3.4). Catalysed by monoamine oxidase: 127836326, 127868780, 127868781.
* L-Metanephrine <=> 3-Methoxy-4-hydroxyphenylglycolaldehyde. L-Metanephrine + H2O + Oxygen <=> 3-Methoxy-4-hydroxyphenylglycolaldehyde + Hydrogen peroxide + Methylamine (R04894, EC 1.4.3.4). Catalysed by monoamine oxidase: 127836326, 127868780, 127868781.
* 3-Methoxy-4-hydroxyphenylglycolaldehyde <=> 3-Methoxy-4-hydroxymandelate. 3-Methoxy-4-hydroxyphenylglycolaldehyde + NAD+ + H2O <=> 3-Methoxy-4-hydroxymandelate + NADH + H+ (R04891, EC 1.2.1.5). Catalysed by aldehyde dehydrogenase (NAD(P)+): 127834923, 127881352.
* 3-Methoxy-4-hydroxyphenylglycolaldehyde <=> 3-Methoxy-4-hydroxymandelate. 3-Methoxy-4-hydroxyphenylglycolaldehyde + NADP+ + H2O <=> 3-Methoxy-4-hydroxymandelate + NADPH + H+ (R04892, EC 1.2.1.5). Catalysed by aldehyde dehydrogenase (NAD(P)+): 127834923, 127881352.
* 3,4-Dihydroxymandelaldehyde <=> 3,4-Dihydroxyphenylethyleneglycol. 3,4-Dihydroxyphenylethyleneglycol + NAD+ <=> 3,4-Dihydroxymandelaldehyde + NADH + H+ (R04880, EC 1.1.1.1). Catalysed by S-(hydroxymethyl)glutathione dehydrogenase / alcohol dehydrogenase: 127868073.
* 3,4-Dihydroxymandelaldehyde <=> 3,4-Dihydroxymandelate. 3,4-Dihydroxymandelaldehyde + NAD+ + H2O <=> 3,4-Dihydroxymandelate + NADH + H+ (R04882, EC 1.2.1.5). Catalysed by aldehyde dehydrogenase (NAD(P)+): 127834923, 127881352.
* 3,4-Dihydroxymandelaldehyde <=> 3,4-Dihydroxymandelate. 3,4-Dihydroxymandelaldehyde + NADP+ + H2O <=> 3,4-Dihydroxymandelate + NADPH + H+ (R04883, EC 1.2.1.5). Catalysed by aldehyde dehydrogenase (NAD(P)+): 127834923, 127881352.
* L-Normetanephrine <=> 3-Methoxy-4-hydroxyphenylglycolaldehyde. L-Normetanephrine + H2O + Oxygen <=> 3-Methoxy-4-hydroxyphenylglycolaldehyde + Ammonia + Hydrogen peroxide (R04893, EC 1.4.3.4). Catalysed by monoamine oxidase: 127836326, 127868780, 127868781.
* L-Glutamate 5-semialdehyde <=> L-Glutamate. L-Glutamate 5-semialdehyde + NAD+ + H2O <=> L-Glutamate + NADH + H+ (R00245, EC 1.2.1.88). Catalysed by 1-pyrroline-5-carboxylate dehydrogenase: 127863806, 127882365.
* 3'-Phosphoadenylyl sulfate <=> Adenylyl sulfate. 3'-Phosphoadenylyl sulfate + H2O <=> Adenylyl sulfate + Orthophosphate (R00508, EC 3.1.3.7). Catalysed by 3'(2'), 5'-bisphosphate nucleotidase: 127875105.
* D-Galactose <=> Galactitol. D-Galactose + NADH + H+ <=> Galactitol + NAD+ (R01093, EC 1.1.1.21). Catalysed by aldehyde reductase: 127871482.
* D-Galactose <=> Galactitol. D-Galactose + NADPH + H+ <=> Galactitol + NADP+ (R01095, EC 1.1.1.21). Catalysed by aldehyde reductase: 127871482.
* UDP-alpha-D-galactose <=> Lactose. UDP-alpha-D-galactose + D-Glucose <=> UDP + Lactose (R00503, EC 2.4.1.22). Catalysed by beta-1,4-galactosyltransferase 1: 127864768.
* Lactose <=> alpha-D-Glucose + D-Galactose. Lactose + H2O <=> alpha-D-Glucose + D-Galactose (R01678, EC 3.2.1.108, 3.2.1.23). Catalysed by lactase-phlorizin hydrolase: 127854839; beta-galactosidase: 127877168.
* Raffinose <=> Sucrose. Raffinose + H2O <=> D-Galactose + Sucrose (R01103, EC 3.2.1.22). Catalysed by alpha-galactosidase: 127875912, 127876436.
* Melibiose <=> D-Glucose. Melibiose + H2O <=> D-Galactose + D-Glucose (R01101, EC 3.2.1.22). Catalysed by alpha-galactosidase: 127875912, 127876436.
* D-Gal alpha 1->6D-Gal alpha 1->6D-Glucose <=> D-Galactose. D-Gal alpha 1->6D-Gal alpha 1->6D-Glucose + H2O <=> D-Galactose + Melibiose (R05549, EC 3.2.1.22). Catalysed by alpha-galactosidase: 127875912, 127876436.
* Raffinose <=> Stachyose. Stachyose + H2O <=> Raffinose + D-Galactose (R03634, EC 3.2.1.22). Catalysed by alpha-galactosidase: 127875912, 127876436.
* 1-Alkyl-2-acylglycerol <=> 1-Alkyl-2-acylglycerophosphoethanolamine. CDP-ethanolamine + 1-Alkyl-2-acylglycerol <=> CMP + 1-Alkyl-2-acylglycerophosphoethanolamine (R06364, EC 2.7.8.1). Catalysed by ethanolaminephosphotransferase: 127861978; choline/ethanolamine phosphotransferase: 127853820.
* sn-Glycerol 3-phosphate <=> Glycerone phosphate. sn-Glycerol 3-phosphate + NAD+ <=> Glycerone phosphate + NADH + H+ (R00842, EC 1.1.1.8). Catalysed by glycerol-3-phosphate dehydrogenase (NAD+): 127860228, 127860242.
* sn-Glycerol 3-phosphate <=> Glycerol. ATP + Glycerol <=> ADP + sn-Glycerol 3-phosphate (R00847, EC 2.7.1.30). Catalysed by glycerol kinase: 127852906, 127867813.
* sn-Glycerol 3-phosphate <=> Glycerone phosphate. sn-Glycerol 3-phosphate + FAD <=> Glycerone phosphate + FADH2 (R00848, EC 1.1.5.3). Catalysed by glycerol-3-phosphate dehydrogenase: 127847051.
* Acylglycerone phosphate <=> O-Alkylglycerone phosphate. Acylglycerone phosphate + Long-chain alcohol <=> O-Alkylglycerone phosphate + Long-chain acid anion (R04311, EC 2.5.1.26). Catalysed by alkyldihydroxyacetonephosphate synthase: 127860099.
* 1-Alkyl-2-acetyl-sn-glycerol <=> 2-Acetyl-1-alkyl-sn-glycero-3-phosphocholine. CDP-choline + 1-Alkyl-2-acetyl-sn-glycerol <=> CMP + 2-Acetyl-1-alkyl-sn-glycero-3-phosphocholine (R04321, EC 2.7.8.2). Catalysed by choline/ethanolamine phosphotransferase: 127853820.
* 2-Acetyl-1-alkyl-sn-glycero-3-phosphocholine <=> 1-Organyl-2-lyso-sn-glycero-3-phosphocholine. Acetyl-CoA + 1-Organyl-2-lyso-sn-glycero-3-phosphocholine <=> CoA + 2-Acetyl-1-alkyl-sn-glycero-3-phosphocholine (R03437, EC 2.3.1.67). Catalysed by lysophosphatidylcholine acyltransferase / lyso-PAF acetyltransferase: 127845763.
* 1-Organyl-2-lyso-sn-glycero-3-phosphocholine <=> 1-Radyl-2-acyl-sn-glycero-3-phosphocholine. Acyl-CoA + 1-Organyl-2-lyso-sn-glycero-3-phosphocholine <=> CoA + 1-Radyl-2-acyl-sn-glycero-3-phosphocholine (R03438, EC 2.3.1.23). Catalysed by lysophosphatidylcholine acyltransferase / lyso-PAF acetyltransferase: 127845763.
* 1-Organyl-2-lyso-sn-glycero-3-phosphocholine <=> 1-Radyl-2-acyl-sn-glycero-3-phosphocholine. 1-Radyl-2-acyl-sn-glycero-3-phosphocholine + H2O <=> 1-Organyl-2-lyso-sn-glycero-3-phosphocholine + Carboxylate (R07387, EC 3.1.1.4). Catalysed by secretory phospholipase A2: 127848123, 127848419, 127850571, 127850572, 127851513, 127851514, 127866305, 127866317; cytosolic phospholipase A2: 127839039, 127868288, 127868289, 127868291; calcium-independent phospholipase A2: 127865764, 127865806; HRAS-like suppressor 3: 127867741, 127869866.
* 2-Acetyl-1-alkyl-sn-glycero-3-phosphocholine <=> 1-Organyl-2-lyso-sn-glycero-3-phosphocholine. 2-Acetyl-1-alkyl-sn-glycero-3-phosphocholine + H2O <=> 1-Organyl-2-lyso-sn-glycero-3-phosphocholine + Acetate (R04452, EC 3.1.1.47). Catalysed by platelet-activating factor acetylhydrolase: 127858300; platelet-activating factor acetylhydrolase IB subunit alpha: 127868346; platelet-activating factor acetylhydrolase IB subunit beta/gamma: 127863369.
* 1,2-Diacyl-sn-glycerol <=> Phosphatidate. ATP + 1,2-Diacyl-sn-glycerol <=> ADP + Phosphatidate (R02240, EC 2.7.1.107). Catalysed by diacylglycerol kinase (ATP): 127850702, 127857674, 127860017, 127866403.
* N-Acetyl-D-glucosamine 6-phosphate <=> D-Glucosamine 6-phosphate. N-Acetyl-D-glucosamine 6-phosphate + H2O <=> D-Glucosamine 6-phosphate + Acetate (R02059, EC 3.5.1.25). Catalysed by N-acetylglucosamine-6-phosphate deacetylase: 127876770, 127876894.
* 3-(Methylthio)propanoate <=> 1,2-Dihydroxy-5-(methylthio)pent-1-en-3-one. 1,2-Dihydroxy-5-(methylthio)pent-1-en-3-one + Oxygen <=> 3-(Methylthio)propanoate + Formate + CO (R07363, EC 1.13.11.53). Catalysed by 1,2-dihydroxy-3-keto-5-methylthiopentene dioxygenase: 127859051.
* Phytic acid <=> 1-Diphosinositol pentakisphosphate. ATP + Phytic acid <=> ADP + 1-Diphosinositol pentakisphosphate (R05799, EC 2.7.4.24). Catalysed by inositol-hexakisphosphate/diphosphoinositol-pentakisphosphate 1-kinase: 127836381.
* 1-Diphosinositol pentakisphosphate <=> 1D-myo-Inositol 1,5-bis(diphosphate) 2,3,4,6-tetrakisphosphate. ATP + 1-Diphosinositol pentakisphosphate <=> ADP + 1D-myo-Inositol 1,5-bis(diphosphate) 2,3,4,6-tetrakisphosphate (R10548, EC 2.7.4.21). Catalysed by inositol-hexakisphosphate 5-kinase: 127877758.
* Phytic acid <=> 5-PP-InsP5. ATP + Phytic acid <=> ADP + 5-PP-InsP5 (R09087, EC 2.7.4.21). Catalysed by inositol-hexakisphosphate 5-kinase: 127877758.
* 5-PP-InsP5 <=> 1D-myo-Inositol 1,5-bis(diphosphate) 2,3,4,6-tetrakisphosphate. ATP + 5-PP-InsP5 <=> ADP + 1D-myo-Inositol 1,5-bis(diphosphate) 2,3,4,6-tetrakisphosphate (R08964, EC 2.7.4.24). Catalysed by inositol-hexakisphosphate/diphosphoinositol-pentakisphosphate 1-kinase: 127836381.
* 1-Acylglycerol <=> 1-Acyl-sn-glycerol 3-phosphate. ATP + 1-Acylglycerol <=> ADP + 1-Acyl-sn-glycerol 3-phosphate (R02757, EC 2.7.1.94). Catalysed by acylglycerol kinase: 127876975.
* 1-Acylglycerol <=> 1,2-Diacyl-sn-glycerol. Acyl-CoA + 1-Acylglycerol <=> CoA + 1,2-Diacyl-sn-glycerol (R03755, EC 2.3.1.22). Catalysed by 2-acylglycerol O-acyltransferase 2: 127833507.
* 1-Acylglycerol <=> 1,2-Diacyl-sn-glycerol. 2,3-Dehydroacyl-CoA + 1-Acylglycerol <=> CoA + 1,2-Diacyl-sn-glycerol (R03756, EC 2.3.1.22). Catalysed by 2-acylglycerol O-acyltransferase 2: 127833507.
* Lactosylceramide <=> Globotriaosylceramide. H2O + Globotriaosylceramide <=> D-Galactose + Lactosylceramide (R05961, EC 3.2.1.22). Catalysed by alpha-galactosidase: 127875912, 127876436.
* Globotriaosylceramide <=> Globoside. H2O + Globoside <=> N-Acetyl-D-galactosamine + Globotriaosylceramide (R05963, EC 3.2.1.52). Catalysed by hexosaminidase: 127850376, 127858698, 127869325, 127877112.
* Globoside <=> Galactosylgloboside. UDP-D-galactose + Globoside <=> UDP + Galactosylgloboside (R05964, EC 2.4.1.-). Catalysed by beta-1,3-galactosyltransferase 5: 127840415, 127842768, 127878072, 127879763.
* GM2 <=> GM1. GM1 + H2O <=> GM2 + D-Galactose (R06010, EC 3.2.1.23). Catalysed by beta-galactosidase: 127877168.
* GM3 <=> GM2. GM2 + H2O <=> GM3 + N-Acetyl-D-galactosamine (R06004, EC 3.2.1.52). Catalysed by hexosaminidase: 127850376, 127858698, 127869325, 127877112.
* Phosphatidylethanolamine <=> Phosphatidate. Phosphatidylethanolamine + H2O <=> Ethanolamine + Phosphatidate (R02051, EC 3.1.4.4). Catalysed by phospholipase D3/4: 127873245, 127873794.
* Phosphatidylethanolamine <=> Phosphatidylserine. Phosphatidylethanolamine + L-Serine <=> Phosphatidylserine + Ethanolamine (R07376, EC 2.7.8.29). Catalysed by phosphatidylserine synthase 2: 127872315.
* CDP-diacylglycerol <=> Phosphatidylglycerophosphate. CDP-diacylglycerol + sn-Glycerol 3-phosphate <=> CMP + Phosphatidylglycerophosphate (R01801, EC 2.7.8.5). Catalysed by CDP-diacylglycerol---glycerol-3-phosphate 3-phosphatidyltransferase: 127851031.
* D-Glucose 6-phosphate <=> D-Glucose. ATP + D-Glucose <=> ADP + D-Glucose 6-phosphate (R00299, EC 2.7.1.1). Catalysed by hexokinase: 127852834, 127852836, 127857141, 127857177.
* D-Glucose 6-phosphate <=> D-Glucose. D-Glucose 6-phosphate + H2O <=> D-Glucose + Orthophosphate (R00303, EC 3.1.3.9). Catalysed by glucose-6-phosphatase: 127859499.
* D-Glucose 6-phosphate <=> D-Fructose 6-phosphate (R00771, EC 5.3.1.9). Catalysed by glucose-6-phosphate isomerase: 127845154.
* D-Glucose 6-phosphate <=> 1D-myo-Inositol 3-phosphate (R07324, EC 5.5.1.4). Catalysed by myo-inositol-1-phosphate synthase: 127838320, 127839286.
* Lactosylceramide <=> Glucosylceramide. Lactosylceramide + H2O <=> Glucosylceramide + D-Galactose (R03355, EC 3.2.1.23). Catalysed by beta-galactosidase: 127877168.
* Lactosylceramide <=> Lactosylceramide sulfate. 3'-Phosphoadenylyl sulfate + Lactosylceramide <=> Adenosine 3',5'-bisphosphate + Lactosylceramide sulfate (R12960, EC 2.8.2.11). Catalysed by galactosylceramide sulfotransferase: 127837834, 127847990, 127856404, 127875387.
* Lactosylceramide sulfate <=> Gangliotriaosylceramide-II3 sulfate. Gangliotriaosylceramide-II3 sulfate + H2O <=> Lactosylceramide sulfate + N-Acetyl-D-galactosamine (R12963, EC 3.2.1.52). Catalysed by hexosaminidase: 127850376, 127858698, 127869325, 127877112.
* Glutathione <=> Cys-Gly. Glutathione + H2O <=> Cys-Gly + L-Glutamate (R00494, EC 3.4.19.13). Catalysed by gamma-glutamyltranspeptidase / glutathione hydrolase: 127868802; gamma-glutamyltranspeptidase / glutathione hydrolase / leukotriene-C4 hydrolase: 127832776, 127833680, 127833733, 127840799, 127843029, 127859999, 127865185, 127866312, 127871468, 127878503, 127878924.
* Cys-Gly <=> Glycine + L-Cysteine. Cys-Gly + H2O <=> L-Cysteine + Glycine (R00899, EC 3.4.11.1, 3.4.11.2). Catalysed by aminopeptidase N: 127831525, 127863468, 127865583, 127865584; cytosol aminopeptidase: 127840917.
* Glutathione <=> (5-L-Glutamyl)-L-amino acid. Glutathione + L-Amino acid <=> Cys-Gly + (5-L-Glutamyl)-L-amino acid (R01262, EC 2.3.2.2). Catalysed by gamma-glutamyltranspeptidase / glutathione hydrolase: 127868802; gamma-glutamyltranspeptidase / glutathione hydrolase / leukotriene-C4 hydrolase: 127832776, 127833680, 127833733, 127840799, 127843029, 127859999, 127865185, 127866312, 127871468, 127878503, 127878924.
* (5-L-Glutamyl)-L-amino acid <=> 5-Oxoproline. (5-L-Glutamyl)-L-amino acid <=> 5-Oxoproline + L-Amino acid (R03749, EC 4.3.2.9). Catalysed by gamma-glutamylcyclotransferase: 127845240.
* Glutathione <=> R-S-Glutathione. RX + Glutathione <=> Halide + R-S-Glutathione (R03522, EC 2.5.1.18). Catalysed by glutathione S-transferase: 127831548, 127837130, 127837149, 127839253, 127844130, 127844144, 127845100, 127845277, 127846583, 127850715, 127859852, 127860789, 127865039, 127865042, 127865043, 127867177, 127867940, 127868904, 127868983, 127871422, 127871640, 127874805, 127876588, 127876589, 127879357, 127879507, 127882287, 127882438, 127882447, 127882449; prostaglandin-H2 D-isomerase / glutathione transferase: 127832641, 127836223, 127844668, 127850713, 127864226, 127865041, 127865295, 127879229, 127879372; glutathione S-transferase kappa 1: 127832115, 127842373, 127881506; glutathione S-transferase P: 127852352, 127852353, 127852354, 127853433, 127854132.
* R-S-Glutathione <=> R-S-Cysteinylglycine. R-S-Glutathione + H2O <=> R-S-Cysteinylglycine + L-Glutamate (R03916, EC 2.3.2.2). Catalysed by gamma-glutamyltranspeptidase / glutathione hydrolase: 127868802; gamma-glutamyltranspeptidase / glutathione hydrolase / leukotriene-C4 hydrolase: 127832776, 127833680, 127833733, 127840799, 127843029, 127859999, 127865185, 127866312, 127871468, 127878503, 127878924.
* R-S-Cysteinylglycine <=> S-Substituted L-cysteine. R-S-Cysteinylglycine + H2O <=> S-Substituted L-cysteine + Glycine (R04951, EC 3.4.11.1, 3.4.11.2). Catalysed by aminopeptidase N: 127831525, 127863468, 127865583, 127865584; cytosol aminopeptidase: 127840917.
* Glutathione disulfide <=> Glutathione. 2 Glutathione + NADP+ <=> Glutathione disulfide + NADPH + H+ (R00115, EC 1.8.1.7). Catalysed by glutathione reductase (NADPH): 127834781.
* Glutathione <=> 5-Oxoproline + Cys-Gly. Glutathione <=> Cys-Gly + 5-Oxoproline (R11861, EC 4.3.2.7). Catalysed by glutathione-specific gamma-glutamylcyclotransferase: 127870845, 127874848.
* Glutathione disulfide <=> Glutathione. Hydrogen peroxide + 2 Glutathione <=> Glutathione disulfide + 2 H2O (R00274, EC 1.11.1.9). Catalysed by glutathione peroxidase: 127867949, 127874971, 127875942.
* Glutathione disulfide <=> Glutathione. Insulin + 2 Glutathione <=> Reduced insulin + Glutathione disulfide (R02824, EC 1.8.4.2). Catalysed by protein-disulfide reductase (glutathione): 127874484.
* Glutathione disulfide <=> Glutathione. Lipid hydroperoxide + 2 Glutathione <=> Lipid + Glutathione disulfide + 2 H2O (R03167, EC 1.11.1.12). Catalysed by phospholipid-hydroperoxide glutathione peroxidase: 127855281.
* Glutathione disulfide <=> Glutathione. Protein dithiol + Glutathione disulfide <=> Protein disulfide + 2 Glutathione (R03915, EC 1.8.4.2). Catalysed by protein-disulfide reductase (glutathione): 127874484.
* Glutathione disulfide <=> Glutathione. 2 Glutathione + ROOH <=> Glutathione disulfide + H2O + ROH (R12578, EC 1.11.1.27). Catalysed by peroxiredoxin 6: 127838482, 127838483.
* 3'-isoLM1 <=> Fuc-3'-isoLM1. GDP-L-fucose + 3'-isoLM1 <=> GDP + Fuc-3'-isoLM1 (R06165, EC 2.4.1.65). Catalysed by galactoside 3(4)-fucosyltransferase 3: 127857225.
* Lc4Cer <=> IV2Fuc-Lc4Cer. GDP-L-fucose + Lc4Cer <=> GDP + IV2Fuc-Lc4Cer (R06156, EC 2.4.1.69). Catalysed by galactoside 2-L-fucosyltransferase 1/2: 127834834, 127838058, 127841322, 127845359, 127848546, 127858400, 127862968, 127866168, 127877154, 127878513.
* IV2Fuc-Lc4Cer <=> IV2Fuc,III4Fuc-Lc4Cer. GDP-L-fucose + IV2Fuc-Lc4Cer <=> GDP + IV2Fuc,III4Fuc-Lc4Cer (R06163, EC 2.4.1.65). Catalysed by galactoside 3(4)-fucosyltransferase 3: 127857225.
* Type IB glycolipid <=> BLeb glycolipid. GDP-L-fucose + Type IB glycolipid <=> GDP + BLeb glycolipid (R06164, EC 2.4.1.65). Catalysed by galactoside 3(4)-fucosyltransferase 3: 127857225.
* (Gal)3 (Glc)1 (GlcNAc)1 (Cer)1 <=> Type IB glycolipid. GDP-L-fucose + G00038 <=> GDP + Type IB glycolipid (R06170, EC 2.4.1.69). Catalysed by galactoside 2-L-fucosyltransferase 1/2: 127834834, 127838058, 127841322, 127845359, 127848546, 127858400, 127862968, 127866168, 127877154, 127878513.
